De Novo Triacylglycerol Biosynthesis TG(18:0/20:4(8Z,11Z,14Z,17Z)/22:5(7Z,10Z,13Z,16Z,19Z)) (SMP0090059, PW091079)

Organism: Rattus norvegicus
Category: Metabolite Pathway / Metabolic
Propagated by homology from SMP0018789

Summary
A triglyceride (TG, triacylglycerol, TAG, or triacylglyceride) is an ester derived from glycerol and three fatty acids. Triglycerides are the main constituents of body fat in humans and other animals, as well as vegetable fat. They are also present in the blood to enable the bidirectional transference of adipose fat and blood glucose from the liver, and are a major component of human skin oils (Wikipedia). De novo biosynthesis of triglycerides is also known as the phosphatidic acid pathway, and it is mainly associated with the liver and adipose tissue. All membrane-localized enzymes are coloured dark green in the image. First, dihydroxyacetone phosphate (or glycerone phosphate) from glycolysis is used by the cytosolic enzyme glycerol-3-phosphate dehydrogenase [NAD(+)] to synthesize sn-glycerol 3-phosphate. Second, the mitochondrial outer membrane enzyme glycerol-3-phosphate acyltransferase esterifies an acyl-group to the sn-1 position of sn-glycerol 3-phosphate to form 1-acyl-sn-glycerol 3-phosphate (lysophosphatidic acid or LPA). The next three steps are localized to the endoplasmic reticulum membrane. The enzyme 1-acyl-sn-glycerol-3-phosphate acyltransferase converts LPA into phosphatidic acid (1,2-diacyl-sn-glycerol 3-phosphate) by esterifying an acyl-group to the sn-2 position of the glycerol backbone. Next, magnesium-dependent phosphatidate phosphatase catalyzes the conversion of phosphatidic acid into diacylglycerol. Last, the enzyme diacylglycerol O-acyltransferase synthesizes triacylglycerol from diacylglycerol and a fatty acyl-CoA.

Reactions and transport
1. NADH + Dihydroxyacetone phosphate + Hydrogen Ion => NAD + Glycerol 3-phosphate; enzyme: Glycerol-3-phosphate dehydrogenase [NAD(+)], cytoplasmic (Gpd1l)
2. Stearoyl-CoA + Glycerol 3-phosphate => Coenzyme A + LPA(18:0/0:0); enzyme: Glycerol-3-phosphate acyltransferase 2, mitochondrial (Gpat2)
3. Transport: LPA(18:0/0:0) [Mitochondrial Outer Membrane] => LPA(18:0/0:0) [Endoplasmic Reticulum Membrane]
4. LPA(18:0/0:0) + Eicosatetraenoyl-CoA => Coenzyme A + PA(18:0/20:4(8Z,11Z,14Z,17Z)); enzyme: 1-acylglycerol-3-phosphate O-acyltransferase 1
5. Water + PA(18:0/20:4(8Z,11Z,14Z,17Z)) => DG(18:0/20:4(8Z,11Z,14Z,17Z)/0:0) + Phosphate; enzyme: Lipin 2
6. Clupanodonoyl-CoA + DG(18:0/20:4(8Z,11Z,14Z,17Z)/0:0) => Coenzyme A + TG(18:0/20:4(8Z,11Z,14Z,17Z)/22:5(7Z,10Z,13Z,16Z,19Z)); enzyme: Diacylglycerol O-acyltransferase (Dgat1)

Linked pathways
Glycolysis via Dihydroxyacetone phosphate

Proteins
Glycerol-3-phosphate dehydrogenase [NAD(+)] (Gpd1l, D3ZAP9); Glycerol-3-phosphate acyltransferase 2, mitochondrial (Gpat2, D3ZI76); 1-acylglycerol-3-phosphate O-acyltransferase 1; Lipin 2; Diacylglycerol O-acyltransferase 1 (Dgat1, Q9ERM3)

Metabolites
Clupanodonoyl-CoA; Coenzyme A; DG(18:0/20:4(8Z,11Z,14Z,17Z)/0:0); Dihydroxyacetone phosphate; Eicosatetraenoyl-CoA; Glycerol 3-phosphate; Hydrogen Ion; LPA(18:0/0:0); NAD; NADH; PA(18:0/20:4(8Z,11Z,14Z,17Z)); Phosphate; Stearoyl-CoA; TG(18:0/20:4(8Z,11Z,14Z,17Z)/22:5(7Z,10Z,13Z,16Z,19Z)); Water

References
PMID 15057822, PMID 22673903